# Galactose metabolism - Saccharolobus islandicus L.S.2.15
KEGG pathway sis00052
Organism: Saccharolobus islandicus L.S.2.15 (Prokaryotes > Archaea > Thermoproteota > Saccharolobus)
Genes are placed on KEGG's reference pathway by orthology. The organism may not use every step.
Class: Metabolism > Carbohydrate metabolism

## Galactose degradation, Leloir pathway, galactose => alpha-D-glucose-1P (module M00632, partly present)
(1) D-Galactose <=> alpha-D-Galactose (R10619, EC 5.1.3.3). Catalysed by aldose 1-epimerase: LS215_2736.
(2) alpha-D-Galactose => alpha-D-Galactose 1-phosphate. Reaction R01092. No gene is listed for this step.
(3) alpha-D-Galactose 1-phosphate + UDP-glucose <=> UDP-alpha-D-galactose + D-Glucose 1-phosphate. Reaction R00955. No gene is listed for this step.
(4) UDP-alpha-D-galactose <=> UDP-glucose. UDP-glucose <=> UDP-alpha-D-galactose (R00291, EC 5.1.3.2). Catalysed by UDP-glucose 4-epimerase: LS215_2139.

## Further reactions
* D-Galactonate => 2-Dehydro-3-deoxy-D-galactonate. D-Galactonate <=> 2-Dehydro-3-deoxy-D-galactonate + H2O (R03033, EC 4.2.1.140). Catalysed by gluconate/galactonate dehydratase: LS215_2325, LS215_2810.
* 2-Dehydro-3-deoxy-D-galactonate => 2-Dehydro-3-deoxy-6-phospho-D-galactonate. ATP + 2-Dehydro-3-deoxy-D-galactonate <=> ADP + 2-Dehydro-3-deoxy-6-phospho-D-galactonate (R03387, EC 2.7.1.178). Catalysed by 2-dehydro-3-deoxyglucono/galactono-kinase: LS215_2327.
* 2-Dehydro-3-deoxy-6-phospho-D-galactonate => D-Glyceraldehyde 3-phosphate. 2-Dehydro-3-deoxy-6-phospho-D-galactonate <=> Pyruvate + D-Glyceraldehyde 3-phosphate (R01064, EC 4.1.2.55). Catalysed by 2-dehydro-3-deoxy-phosphogluconate/2-dehydro-3-deoxy-6-phosphogalactonate aldolase: LS215_2326.
* D-Galactose => D-Galactono-1,5-lactone. D-Galactose + NADP+ <=> D-Galactono-1,5-lactone + NADPH + H+ (R01096, EC 1.1.1.359). Catalysed by aldose 1-dehydrogenase [NAD(P)+]: LS215_2319, LS215_2487, LS215_2525.
* D-Galactose => D-Galactono-1,5-lactone. D-Galactose + NAD+ <=> D-Galactono-1,5-lactone + NADH + H+ (R08544, EC 1.1.1.359). Catalysed by aldose 1-dehydrogenase [NAD(P)+]: LS215_2319, LS215_2487, LS215_2525.
* Lactose => alpha-D-Glucose + D-Galactose. Lactose + H2O <=> alpha-D-Glucose + D-Galactose (R01678, EC 3.2.1.23). Catalysed by beta-galactosidase: LS215_2510.
* Galactan => D-Galactose. Galactan + H2O <=> D-Galactose + Galactan (R01105, EC 3.2.1.23). Catalysed by beta-galactosidase: LS215_2510.
* Sucrose => D-Glucose + D-Fructose. Sucrose + H2O <=> D-Fructose + D-Glucose (R00801, EC 3.2.1.20). Catalysed by alpha-glucosidase: LS215_2479.
* D-Glucose 1-phosphate <=> UDP-glucose. UTP + D-Glucose 1-phosphate <=> Diphosphate + UDP-glucose (R00289, EC 2.7.7.9). Catalysed by UTP--glucose-1-phosphate uridylyltransferase: LS215_1018.
* 2-Dehydro-3-deoxy-D-galactonate => D-Glyceraldehyde. 2-Dehydro-3-deoxy-D-galactonate <=> Pyruvate + D-Glyceraldehyde (R10616, EC 4.1.2.55). Catalysed by 2-dehydro-3-deoxy-phosphogluconate/2-dehydro-3-deoxy-6-phosphogalactonate aldolase: LS215_2326.

## Modules complete in this genome
* Non-phosphorylative Entner-Doudoroff pathway, gluconate/galactonate => glycerate (M00309)
* Semi-phosphorylative Entner-Doudoroff pathway, gluconate/galactonate => glycerate-3P (M00633)
